MetaCyc:pyrimidine ribonucleosides salvage I in an organism or community that the file does not name
Subsystem of Model Exported from COBRA Toolbox (emilpaulitz/PCM), a genome-scale metabolic model of an organism or community that the file does not name. It holds 3 reactions and 2 genes.

1. ATP:cytidine 5'-phosphotransferase, EC 2.7.1.213, 2.7.1.48
   Adenosine 5-triphosphate + Cytidine → Adenosine 5-diphosphate + Cytidine 5-monophosphate + H+, proton  (chloroplast)
   Genes: At3g27190 or At5g40870
   Note: Imported from aragem model, gpr from Uniprot

2. cytidine aminohydrolase, EC 3.5.4.5
   H2O, water + H+, proton + Cytidine → Ammonia + Uridine  (chloroplast)
   Note: Evidence and GPR from Uniprot or BRENDA

3. ATP:uridine 5'-phosphotransferase, EC 2.7.1.213, 2.7.1.48
   Adenosine 5-triphosphate + Uridine → Adenosine 5-diphosphate + H+, proton + Uridine 5-phosphate  (chloroplast)
   Genes: At3g27190 or At5g40870
   Note: Imported from aragem model, gpr from Uniprot

Genes: At3g27190, At5g40870